# Cardiolipin Biosynthesis CL(13:0/i-15:0/22:0/23:0) (SMP0272245)

Organism: Mus musculus
Category: Metabolite Pathway / Metabolic

## Summary
Cardiolipin (CL) is an important component of the inner mitochondrial membrane where it constitutes about 20% of the total lipid composition. It is essential for the optimal function of numerous enzymes that are involved in mitochondrial energy metabolism (Wikipedia). Cardiolipin biosynthesis occurs mainly in the mitochondria, but there also exists an alternative synthesis route for CDP-diacylglycerol that takes place in the endoplasmic reticulum. This second route may supplement this pathway. All membrane-localized enzymes are coloured dark green in the image. First, dihydroxyacetone phosphate (or glycerone phosphate) from glycolysis is used by the cytosolic enzyme glycerol-3-phosphate dehydrogenase [NAD(+)] to synthesize sn-glycerol 3-phosphate. Second, the mitochondrial outer membrane enzyme glycerol-3-phosphate acyltransferase esterifies an acyl-group to the sn-1 position of sn-glycerol 3-phosphate to form 1-acyl-sn-glycerol 3-phosphate (lysophosphatidic acid or LPA). Third, the enzyme 1-acyl-sn-glycerol-3-phosphate acyltransferase converts LPA into phosphatidic acid (PA or 1,2-diacyl-sn-glycerol 3-phosphate) by esterifying an acyl-group to the sn-2 position of the glycerol backbone. PA is then transferred to the inner mitochondrial membrane to continue cardiolipin synthesis. Fourth, magnesium-dependent phosphatidate cytidylyltransferase catalyzes the conversion of PA into CDP-diacylglycerol. Fifth, CDP-diacylglycerol--glycerol-3-phosphate 3-phosphatidyltransferase synthesizes phosphatidylglycerophosphate (PGP). Sixth, phosphatidylglycerophosphatase and protein-tyrosine phosphatase dephosphorylates PGP to form phosphatidylglycerol (PG). Last, cardiolipin synthase catalyzes the synthesis of cardiolipin by transferring a phosphatidyl group from a second CDP-diacylglycerol to PG. It requires a divalent metal cation cofactor.

## References
PMID 3027100, PMID 3755721, PMID 3015943, PMID 1721057, PMID 16682971, PMID 16141072